L-arginine biosynthesis III (via N-acetyl-L-citrulline) in Klebsiella variicola
Subsystem of Klebsiella_variicola_Metacyc (JunGeng/Microbiota-D3), a genome-scale metabolic model of Klebsiella variicola. It holds 7 reactions and 11 genes.

- ATP + L-aspartate + L-citrulline => AMP + L-arginino-succinate + diphosphate + H+ in the system. arginosuccinate synthetase;argininosuccinate synthase (EC 6.3.4.5), encoded by WP_008806631.1.
- L-arginino-succinate <=> L-arginine + fumarate in the system. argininosuccinate lyase;argininosuccinase (EC 4.3.2.1), encoded by WP_023340882.1.
- 2-oxoglutarate + N-acetyl-L-ornithine <=> N-acetyl-L-glutamate 5-semialdehyde + L-glutamate in the system. acetylornithine aminotransferase;acetylornithine transaminase;N-acetylornithine aminotransferase (EC 2.6.1.11), encoded by WP_012968351.1 or WP_040968920.1 or WP_040973064.1 or WP_040975823.1.
- N-acetyl-L-glutamate 5-semialdehyde + NADP+ + phosphate <=> N-acetylglutamyl-phosphate + NADPH + H+ in the system. N-acetyl-gamma-glutamyl-phosphate reductase;N-acetylglutamylphosphate reductase (EC 1.2.1.38), encoded by WP_022064625.1.
- N-acetyl-L-glutamate + ATP <=> ADP + N-acetylglutamyl-phosphate in the system. acetylglutamate kinase (EC 2.7.2.8), encoded by WP_086070891.1.
- acetyl-CoA + L-glutamate <=> N-acetyl-L-glutamate + coenzyme A + H+ in the system. acetylglutamate synthase;N-acetylglutamate synthase;L-glutamate N-acetyltransferase (EC 2.3.1.1), encoded by WP_004149616.1.
- 2 ATP + L-glutamine + hydrogencarbonate + H2O => 2 ADP + carbamoyl phosphate + L-glutamate + 2 H+ + phosphate in the system. carbamoyl phosphate synthase;carbamoyl-phosphate synthetase;carbamoyl phosphate synthetase;glutamine-dependent carbamoyl-phosphate synthase;carbamoyl-phosphate synthase (glutamine-hydrolysing) (EC 6.3.5.5), encoded by WP_008807485.1 or WP_012542883.1.

Genes: WP_008806631.1, WP_023340882.1, WP_012968351.1, WP_040968920.1, WP_040973064.1, WP_040975823.1, WP_086070891.1, WP_008807485.1, WP_012542883.1, WP_004149616.1, WP_022064625.1